purine nucleosides salvage II (plant) in Arabidopsis thaliana
Subsystem of ARA (lmarmiesse/TIMViz), a genome-scale metabolic model of Arabidopsis thaliana. It holds 6 reactions and 15 genes.

- H2O + guanosine => D-ribose + guanine in the cytosol. guanosine hydrolase (EC 3.2.2.1), no gene assigned.
- 5-phospho-α-D-ribose 1-diphosphate + guanine => GMP + diphosphate in the cytosol. GUANPRIBOSYLTRAN-RXN (EC 2.4.2.8), encoded by GQT-2577 or HGPT.
- ATP + adenosine => H+ + ADP + AMP in the cytosol. ADENOSINE-KINASE-RXN (EC 2.7.1.20), encoded by GQT-789 or ADK1 or ADK2.
- H2O + adenosine => adenine + D-ribose in the cytosol. ADENOSINE-NUCLEOSIDASE-RXN (EC 3.2.2.7), encoded by NSH3 or URH1.
- adenine + 5-phospho-α-D-ribose 1-diphosphate => diphosphate + AMP in the cytosol. ADENPRIBOSYLTRAN-RXN (EC 2.4.2.7), encoded by APT4 or GQT-2837 or GQT-1918 or GQT-818 or APT1 or APT5 or APT3 or APT2.
- ATP + guanosine => H+ + GMP + ADP in the cytosol. GUANOSINEKIN-RXN (EC 2.7.1.73), no gene assigned.

Genes: APT4, GQT-2837, GQT-1918, GQT-818, APT1, APT5, APT3, APT2, GQT-789, ADK1, ADK2, NSH3, URH1, GQT-2577, HGPT